AGORA2 Bifidobacterium longum longum BBMN68: Unassigned
Organism: Bifidobacterium longum longum BBMN68
3 reactions and 2 genes.

- ATP + D-glycerate -> 3-Phospho-D-glycerate + ADP + proton in the cytosol. ATP:(R)-Glycerate 3-Phosphotransferase Ec:2.7.1.31, encoded by 890402.8.peg.602. MetaNetX MNXR2756.
- Isocitrate + Nicotinamide adenine dinucleotide phosphate <-> oxalatosuccinate(3-) + proton + Nicotinamide adenine dinucleotide phosphate - reduced in the cytosol. Isocitrate:NADP+ Oxidoreductase (Decarboxylating) Ec:1.1.1.42, encoded by 890402.8.peg.378. KEGG R01899; MetaNetX MNXR105340.
- oxalatosuccinate(3-) + proton -> 2-Oxoglutarate + Carbon dioxide in the cytosol. Oxalosuccinate:NADP+ Oxidoreductase (Decarboxylating) Ec:1.1.1.42, encoded by 890402.8.peg.378. KEGG R00268; MetaNetX MNXR105305.

Genes: 890402.8.peg.378, 890402.8.peg.602